A KEGG organism pathway
Organism: Pseudomonas sp. LPH1 (Prokaryotes > Bacteria > other Gammaproteobacteria > Pseudomonas)
Projected from a reference pathway through KEGG orthologs, so not all of it need apply to this organism.
Only part of this genome's gene assignments is listed here.

## Reactions
  IMP => Inosine. IMP + H2O <=> Inosine + Orthophosphate (R01126, EC 3.1.3.5, 3.1.3.-). Catalysed by 5'/3'-nucleotidase: BHQ29_07125; 5'-nucleotidase / UDP-sugar diphosphatase: BHQ29_17100; GMP/IMP 5'-nucleotidase: BHQ29_20390.
  AMP => Adenosine. AMP + H2O <=> Adenosine + Orthophosphate (R00183, EC 3.1.3.5). Catalysed by 5'/3'-nucleotidase: BHQ29_07125; 5'-nucleotidase / UDP-sugar diphosphatase: BHQ29_17100.
  Hypoxanthine => Xanthine. Hypoxanthine + NAD+ + H2O <=> Xanthine + NADH + H+ (R01768, EC 1.17.1.4). Catalysed by xanthine dehydrogenase large subunit: BHQ29_08480.
  GMP => Guanosine. GMP + H2O <=> Guanosine + Orthophosphate (R01227, EC 3.1.3.5, 3.1.3.-). Catalysed by 5'/3'-nucleotidase: BHQ29_07125; 5'-nucleotidase / UDP-sugar diphosphatase: BHQ29_17100; GMP/IMP 5'-nucleotidase: BHQ29_20390.
  AMP => Adenine. AMP + H2O <=> Adenine + D-Ribose 5-phosphate (R00182, EC 3.2.2.4). Catalysed by AMP nucleosidase: BHQ29_03045.
  dGMP => Deoxyguanosine. dGMP + H2O <=> Deoxyguanosine + Orthophosphate (R01968, EC 3.1.3.5). Catalysed by 5'/3'-nucleotidase: BHQ29_07125; 5'-nucleotidase / UDP-sugar diphosphatase: BHQ29_17100.
  UMP => Uridine. UMP + H2O <=> Uridine + Orthophosphate (R00963, EC 3.1.3.5). Catalysed by 5'/3'-nucleotidase: BHQ29_07125; 5'-nucleotidase / UDP-sugar diphosphatase: BHQ29_17100.
  CMP => Cytidine. CMP + H2O <=> Cytidine + Orthophosphate (R00511, EC 3.1.3.5). Catalysed by 5'/3'-nucleotidase: BHQ29_07125; 5'-nucleotidase / UDP-sugar diphosphatase: BHQ29_17100.
  dUMP => Deoxyuridine. dUMP + H2O <=> Deoxyuridine + Orthophosphate (R02102, EC 3.1.3.5). Catalysed by 5'/3'-nucleotidase: BHQ29_07125; 5'-nucleotidase / UDP-sugar diphosphatase: BHQ29_17100.
  dCMP => Deoxycytidine. dCMP + H2O <=> Deoxycytidine + Orthophosphate (R01664, EC 3.1.3.5). Catalysed by 5'/3'-nucleotidase: BHQ29_07125; 5'-nucleotidase / UDP-sugar diphosphatase: BHQ29_17100.
  dTMP => Thymidine. dTMP + H2O <=> Thymidine + Orthophosphate (R01569, EC 3.1.3.5). Catalysed by 5'/3'-nucleotidase: BHQ29_07125; 5'-nucleotidase / UDP-sugar diphosphatase: BHQ29_17100.
  Xanthosine 5'-phosphate => Xanthosine. Xanthosine 5'-phosphate + H2O <=> Xanthosine + Orthophosphate (R02719, EC 3.1.3.5). Catalysed by 5'/3'-nucleotidase: BHQ29_07125; 5'-nucleotidase / UDP-sugar diphosphatase: BHQ29_17100.
  2'-Deoxyinosine 5'-phosphate => Deoxyinosine. 2'-Deoxyinosine 5'-phosphate + H2O <=> Deoxyinosine + Orthophosphate (R12958, EC 3.1.3.5). Catalysed by 5'/3'-nucleotidase: BHQ29_07125; 5'-nucleotidase / UDP-sugar diphosphatase: BHQ29_17100.
  dAMP => Deoxyadenosine. dAMP + H2O <=> Deoxyadenosine + Orthophosphate (R02088, EC 3.1.3.5). Catalysed by 5'/3'-nucleotidase: BHQ29_07125; 5'-nucleotidase / UDP-sugar diphosphatase: BHQ29_17100.

The pathway described above: Nucleotide metabolism - Pseudomonas sp. LPH1
KEGG pathway pslp01232
Class: Pathway map
